Peptide metabolism in Escherichia coli KTE225
Subsystem of AGORA2 Escherichia coli KTE225, a genome-scale metabolic model of Escherichia coli KTE225, version 2.01. It holds 18 reactions and 10 genes.

- L-alanyl-L-aspartate + Water <-> L-alanine + L-aspartate in the cytosol. Hydrolysis of L-alanyl-L-aspartate (EC 3.4.11.23), encoded by (A17O_RS17365 or WP_001018194.1) or A17O_RS19105 or A17O_RS05120 or A17O_RS13220 or A17O_RS16685 or A17O_RS13755 or (WP_000133560.1 or A17O_RS04490) or (A17O_RS18625 or A17O_RS13755). MetaNetX MNXR63966.
- L-alanyl-L-glutamine + Water <-> L-alanine + L-glutamine in the cytosol. Hydrolysis of L-alanyl-L-glutamine (EC 3.4.11.23), encoded by (A17O_RS17365 or WP_001018194.1) or A17O_RS19105 or A17O_RS05120 or A17O_RS13220 or A17O_RS16685 or A17O_RS13755 or (WP_000133560.1 or A17O_RS04490) or (A17O_RS13755 or A17O_RS18625). MetaNetX MNXR63967.
- L-alanyl-L-glutamate + Water <-> L-alanine + L-glutamate in the cytosol. Hydrolysis of L-alanyl-L-glutamate (EC 3.4.11.23), encoded by (A17O_RS17365 or WP_001018194.1) or A17O_RS19105 or A17O_RS05120 or A17O_RS13220 or A17O_RS16685 or A17O_RS13755 or (A17O_RS04490 or WP_000133560.1) or (A17O_RS13755 or A17O_RS18625). MetaNetX MNXR46338.
- L-alanylglycine + Water <-> L-alanine + Glycine in the cytosol. Hydrolysis of L-alanylglycine (EC 3.4.11.23), encoded by (WP_001018194.1 or A17O_RS17365) or A17O_RS19105 or A17O_RS05120 or A17O_RS13220 or A17O_RS16685 or A17O_RS13755 or (WP_000133560.1 or A17O_RS04490) or (A17O_RS18625 or A17O_RS13755). MetaNetX MNXR63968.
- L-alanyl-L-histidine + Water <-> L-alanine + L-histidine in the cytosol. Hydrolysis of L-alanyl-L-histidine (EC 3.4.11.23), encoded by (WP_001018194.1 or A17O_RS17365) or A17O_RS19105 or A17O_RS05120 or A17O_RS13220 or A17O_RS16685 or A17O_RS13755 or (WP_000133560.1 or A17O_RS04490) or (A17O_RS18625 or A17O_RS13755). MetaNetX MNXR63969.
- L-alanyl-L-leucine + Water <-> L-alanine + L-leucine in the cytosol. Hydrolysis of L-alanyl-L-leucine (EC 3.4.11.23), encoded by (WP_001018194.1 or A17O_RS17365) or A17O_RS19105 or A17O_RS05120 or A17O_RS13220 or A17O_RS16685 or A17O_RS13755 or (WP_000133560.1 or A17O_RS04490) or (A17O_RS18625 or A17O_RS13755). MetaNetX MNXR14387.
- L-alanyl-L-threonine + Water <-> L-alanine + L-threonine in the cytosol. Hydrolysis of L-alanyl-L-threonine (EC 3.4.11.23), encoded by (A17O_RS17365 or WP_001018194.1) or A17O_RS19105 or A17O_RS05120 or A17O_RS13220 or A17O_RS16685 or A17O_RS13755 or (A17O_RS04490 or WP_000133560.1) or (A17O_RS18625 or A17O_RS13755). MetaNetX MNXR80879.
- Water + L-methionyl-L-alanine <-> L-alanine + L-methionine in the cytosol. Hydrolysis of L-methionyl-L-alanine (EC 3.4.11.23), encoded by (WP_001018194.1 or A17O_RS17365) or A17O_RS19105 or A17O_RS05120 or A17O_RS13220 or A17O_RS16685 or A17O_RS13755 or (WP_000133560.1 or A17O_RS04490) or (A17O_RS13755 or A17O_RS18625). MetaNetX MNXR80876.
- Glycyl-L-methionine + Water <-> Glycine + L-methionine in the cytosol. Hydrolysis of Glycyl-L-methionine (EC 3.4.11.23), encoded by (A17O_RS17365 or WP_001018194.1) or A17O_RS19105 or A17O_RS05120 or A17O_RS13220 or A17O_RS16685 or A17O_RS13755 or (WP_000133560.1 or A17O_RS04490) or (A17O_RS13755 or A17O_RS18625). MetaNetX MNXR63965.
- Glycyl-L-asparagine + Water <-> L-asparagine + Glycine in the cytosol. Hydrolysis of Glycyl-L-asparagine (EC 3.4.11.23), encoded by (A17O_RS17365 or WP_001018194.1) or A17O_RS19105 or A17O_RS05120 or A17O_RS13220 or A17O_RS16685 or A17O_RS13755 or (WP_000133560.1 or A17O_RS04490) or (A17O_RS13755 or A17O_RS18625). MetaNetX MNXR63971.
- Glycyl-L-aspartate + Water <-> L-aspartate + Glycine in the cytosol. Hydrolysis of Glycyl-L-aspartate (EC 3.4.11.23), encoded by (A17O_RS17365 or WP_001018194.1) or A17O_RS19105 or A17O_RS05120 or A17O_RS13220 or A17O_RS16685 or A17O_RS13755 or (WP_000133560.1 or A17O_RS04490) or (A17O_RS13755 or A17O_RS18625). MetaNetX MNXR63975.
- Glycyl-L-glutamine + Water <-> L-glutamine + Glycine in the cytosol. Hydrolysis of Glycyl-L-glutamine (EC 3.4.11.23), encoded by (WP_001018194.1 or A17O_RS17365) or A17O_RS19105 or A17O_RS05120 or A17O_RS13220 or A17O_RS16685 or A17O_RS13755 or (WP_000133560.1 or A17O_RS04490) or (A17O_RS18625 or A17O_RS13755). MetaNetX MNXR63972.
- Glycyl-L-glutamate + Water <-> L-glutamate + Glycine in the cytosol. Hydrolysis of Glycyl-L-glutamate (EC 3.4.11.23), encoded by (A17O_RS17365 or WP_001018194.1) or A17O_RS19105 or A17O_RS05120 or A17O_RS13220 or A17O_RS16685 or A17O_RS13755 or (WP_000133560.1 or A17O_RS04490) or (A17O_RS13755 or A17O_RS18625). MetaNetX MNXR63973.
- Glycylleucine + Water <-> Glycine + L-leucine in the cytosol. Hydrolysis of Glycylleucine (EC 3.4.11.2), encoded by (A17O_RS17365 or WP_001018194.1) or A17O_RS19105 or A17O_RS05120 or A17O_RS13220 or A17O_RS16685 or A17O_RS13755 or (A17O_RS04490 or WP_000133560.1) or (A17O_RS18625 or A17O_RS13755). MetaNetX MNXR100349.
- Glycylphenylalanine + Water <-> Glycine + L-phenylalanine in the cytosol. Hydrolysis of Glycylphenylalanine (EC 3.4.11.2), encoded by (WP_001018194.1 or A17O_RS17365) or A17O_RS19105 or A17O_RS05120 or A17O_RS13220 or A17O_RS16685 or A17O_RS13755 or (WP_000133560.1 or A17O_RS04490) or (A17O_RS18625 or A17O_RS13755). MetaNetX MNXR100357.
- Glycylproline + Water <-> Glycine + L-proline in the cytosol. Hydrolysis of Prolylglycine (EC 3.4.13.18), encoded by (WP_001018194.1 or A17O_RS17365) or A17O_RS19105 or A17O_RS05120 or A17O_RS13220 or A17O_RS16685 or A17O_RS13755 or (A17O_RS04490 or WP_000133560.1) or (A17O_RS13755 or A17O_RS18625). MetaNetX MNXR100360.
- Glycyl-L-tyrosine + Water <-> Glycine + L-tyrosine in the cytosol. Hydrolysis of Glycyl-L-tyrosine (EC 3.4.11.23), encoded by (WP_001018194.1 or A17O_RS17365) or A17O_RS19105 or A17O_RS05120 or A17O_RS13220 or A17O_RS16685 or A17O_RS13755 or (WP_000133560.1 or A17O_RS04490) or (A17O_RS13755 or A17O_RS18625). MetaNetX MNXR29607.
- Gly-Cys + Water -> L-cysteine + Glycine in the cytosol. Gly-Cys aminopeptidase, encoded by (A17O_RS17365 or WP_001018194.1) or A17O_RS19105 or A17O_RS05120 or A17O_RS13220 or A17O_RS16685 or A17O_RS13755 or (A17O_RS04490 or WP_000133560.1) or (A17O_RS13755 or A17O_RS18625). MetaNetX MNXR29604.

Genes: A17O_RS17365, WP_001018194.1, A17O_RS19105, A17O_RS05120, A17O_RS13220, A17O_RS16685, A17O_RS13755, WP_000133560.1, A17O_RS04490, A17O_RS18625